Path2Models BMID000000140846: Caprolactam degradation
Organism: Zymomonas mobilis subsp. mobilis (strain NCIB 11163)
1 reaction and 1 gene.
The model assigns no subsystems; reactions are grouped by the KEGG pathway of their KEGG reaction, so a group may be only a fragment of its pathway. Arrows are two-way because the pipeline did not curate directions.

1. epsilon-Caprolactone lactonohydrolase, EC 3.1.1.-, 3.1.1.17
   H2O + hexano-6-lactone ⇌ H(+) + 6-hydroxyhexanoate  (intracellular)
   Genes: Za10_1568